Oxidative Phosphorylation in Dermacoccus nishinomiyaensis M25
Subsystem of EMBL GEMs Dermacoccus nishinomiyaensis M25, a genome-scale metabolic model of Dermacoccus nishinomiyaensis M25. It holds 14 reactions and 25 genes.
The model file names no subsystems; reactions are grouped by the subsystem or pathway that their identifiers have in BiGG, VMH, KEGG or MetaCyc, so a group may be only a fragment of its pathway.

1. Cytochrome oxidase bd (ubiquinol-8: 2 protons)
   2 H+ [cytosol] + 0.5 O2 [cytosol] + Ubiquinol-8 [cytosol] → H2O [cytosol] + Ubiquinone-8 [cytosol] + 2 H+ [extracellular space]
   Genes: cydB [WP_006947079_1] and WP_038566614.1 and WP_038566639.1 and WP_081873551.1

2. L-Lactate dehydrogenase (ubiquinone), EC 1.1.2.3
   L-Lactate + Ubiquinone-8 → Pyruvate + Ubiquinol-8  (cytosol)
   Genes: WP_038567611.1 and WP_038567614.1 and WP_038567617.1

3. Pyruvate oxidase
   H2O + Pyruvate + Ubiquinone-8 → Acetate + CO2 + Ubiquinol-8  (cytosol)
   Genes: WP_038571971.1

4. L-Lactate dehydrogenase (menaquinone), EC 1.1.2.3
   L-Lactate + Menaquinone 8 → Menaquinol 8 + Pyruvate  (cytosol)
   Genes: WP_038567611.1 and WP_038567614.1 and WP_038567617.1

5. NADH dehydrogenase (menaquinone-8 & 0 protons)
   H+ + Menaquinone 8 + NADH → Menaquinol 8 + NAD+  (cytosol)
   Genes: WP_051805717.1

6. NADH dehydrogenase (ubiquinone-8 )
   H+ + NADH + Ubiquinone-8 → NAD+ + Ubiquinol-8  (cytosol)
   Genes: WP_051805717.1

7. NADPH Quinone Reductase (Ubiquinone-8)
   H+ + NADPH + Ubiquinone-8 → NADP+ + Ubiquinol-8  (cytosol)
   Genes: DYE07_RS07180 [WP_038566655_1]

8. Nitrite Reductase (NADH), EC 1.7.1.4
   5 H+ + 3 NADH + Nitrite → 2 H2O + 3 NAD+ + Ammonium  (cytosol)
   Genes: (WP_038566947.1 and WP_081873789.1) or (WP_038566951.1 and WP_038568746.1 and WP_081873789.1)

9. QRr
   H+ + NADPH + Ubiquinone → NADP+ + Ubiquinol  (cytosol)
   Genes: WP_038569653.1

10. Thioredoxin reductase (NADPH), EC 1.8.1.9
   H+ + NADPH + Oxidized thioredoxin → NADP+ + Reduced thioredoxin  (cytosol)
   Genes: WP_038566252.1 or WP_038566431.1 or WP_038569751.1

11. CYO1a
   2 H+ [cytosol] + 2 Ferricytochrome c [cytosol] + Ubiquinol [cytosol] → 2 H+ [extracellular space] + 2 Ferrocytochrome c C42H53FeN8O6S2 [cytosol] + Ubiquinone [cytosol]
   Genes: WP_038567789.1 and WP_038567791.1 and WP_038567793.1

12. CYO1b
   0.5 O2 + 2 Ferrocytochrome c C42H53FeN8O6S2 → H2O + 2 Ferricytochrome c  (cytosol)
   Genes: WP_038567782.1 and WP_038567784.1 and WP_038568290.1 and WP_081873631.1

13. NADH dehydrogenase (demethylmenaquinone-8 & 0 protons)
   2-Demethylmenaquinone 8 + H+ + NADH → 2-Demethylmenaquinol 8 + NAD+  (cytosol)
   Genes: WP_051805717.1

14. Trimethylamine N-oxide reductase (demethylmenaquinol 8)
   2-Demethylmenaquinol 8 [cytosol] + H+ [extracellular space] + Trimethylamine N-oxide [extracellular space] → 2-Demethylmenaquinone 8 [cytosol] + H2O [extracellular space] + Trimethylamine [extracellular space]